Morganella_morganii_subsp_morganii_KT (opencobra/cobratoolbox): Lysine metabolism
Organism: Morganella morganii
10 reactions and 10 genes.

reaction | equation | compartment | EC | gene rule | PMID
3ABUTCOAL: 3-aminobutyryl-CoA ammonia-lyase | H+ + L-3-Aminobutyryl-CoA => Ammonium + crotonoyl-CoA(4-) | cytosol | - | g.24411.CDS.582 | -
ACCOALYS2: Lysine biosynthesis AAA pathway 2/AcetylCoA to Lysine | NADPH + N2-Acetyl-L-aminoadipyl-delta-phosphate => NADP+ + phosphate + N2-Acetyl-L-aminoadipate semialdehyde | cytosol | - | g.24411.CDS.1782 or g.24411.CDS.434 | -
DAPDA: N-acetyl-L,L-diaminopimelate deacetylase | H2O + N6-Acetyl-LL-2,6-diaminoheptanedioate <=> acetate + LL-2,6-Diaminoheptanedioate | cytosol | 3.5.1.47 | g.24411.CDS.2190 | -
DAPE: diaminopimelate epimerase | LL-2,6-Diaminoheptanedioate <=> meso-2,6-Diaminoheptanedioate | cytosol | 5.1.1.7 | g.24411.CDS.517 | -
DAPDC: diaminopimelate decarboxylase | H+ + meso-2,6-Diaminoheptanedioate => CO2 + L-lysinium(1+) | cytosol | 4.1.1.20 | g.24411.CDS.2705 | -
LYSAM: Lysine 2,3-aminomutase (EC 5.4.3.2) | L-lysinium(1+) <=> (3S)-3,6-Diaminohexanoate | cytosol | 5.4.3.2 | g.24411.CDS.770 | -
L2A6ODs: L-2-Amino-6-oxopimelate conversion to 2,3,4,5-Tetrahydrodipicolinate (spontaneous) | L-2-Amino-6-oxopimelate => H2O + H+ + 2,3,4,5-Tetrahydrodipicolinate | cytosol | - | unknown gene | -
THDPS: tetrahydrodipicolinate succinylase | H2O + Succinyl-CoA + 2,3,4,5-Tetrahydrodipicolinate => CoA + N-Succinyl-2-L-amino-6-oxoheptanedioate | cytosol | 2.3.1.117 | g.24411.CDS.2461 or g.24411.CDS.2461 | -
SDPTA: succinyldiaminopimelate transaminase | 2-Oxoglutarate + N-Succinyl-LL-2,6-diaminoheptanedioate <=> L-glutamate(1-) + N-Succinyl-2-L-amino-6-oxoheptanedioate | cytosol | 2.6.1.17 | g.24411.CDS.1971 | -
SDPDS: succinyl-diaminopimelate desuccinylase | H2O + N-Succinyl-LL-2,6-diaminoheptanedioate => LL-2,6-Diaminoheptanedioate + Succinate | cytosol | 3.5.1.18 | g.24411.CDS.741 | -

Genes: g.24411.CDS.582, g.24411.CDS.1782, g.24411.CDS.434, g.24411.CDS.2190, g.24411.CDS.2705, g.24411.CDS.517, g.24411.CDS.770, g.24411.CDS.741, g.24411.CDS.1971, g.24411.CDS.2461